Aminoacyl-tRNA biosynthesis - Corynebacterium glutamicum AR1
KEGG pathway cgq00970
Organism: Corynebacterium glutamicum AR1 (Prokaryotes > Bacteria > Actinomycetota > Corynebacterium)
Genes are placed on KEGG's reference pathway by orthology. The organism may not use every step.
Only part of this genome's gene assignments is listed here.
Class: Genetic Information Processing > Translation

Reactions
  L-Tyrosine => L-Tyrosyl-tRNA(Tyr). ATP + L-Tyrosine + tRNA(Tyr) <=> AMP + Diphosphate + L-Tyrosyl-tRNA(Tyr) (R02918, EC 6.1.1.1). Catalysed by tyrosyl-tRNA synthetase: CGLAR1_07420.
  L-Alanine => L-Alanyl-tRNA. ATP + L-Alanine + tRNA(Ala) <=> AMP + Diphosphate + L-Alanyl-tRNA (R03038, EC 6.1.1.7). Catalysed by alanyl-tRNA synthetase: CGLAR1_08530.
  L-Arginine => L-Arginyl-tRNA(Arg). ATP + L-Arginine + tRNA(Arg) <=> AMP + Diphosphate + L-Arginyl-tRNA(Arg) (R03646, EC 6.1.1.19). Catalysed by arginyl-tRNA synthetase: CGLAR1_06260.
  L-Asparaginyl-tRNA(Asn) => L-Aspartyl-tRNA(Asn). L-Asparaginyl-tRNA(Asn) + L-Glutamate + Orthophosphate + ADP <=> L-Aspartyl-tRNA(Asn) + L-Glutamine + ATP + H2O (R04212, EC 6.3.5.6). Catalysed by aspartyl-tRNA(Asn)/glutamyl-tRNA(Gln) amidotransferase subunit A: CGLAR1_06600; aspartyl-tRNA(Asn)/glutamyl-tRNA(Gln) amidotransferase subunit B: CGLAR1_06660; aspartyl-tRNA(Asn)/glutamyl-tRNA(Gln) amidotransferase subunit C: CGLAR1_06595.
  L-Cysteine => L-Cysteinyl-tRNA(Cys). ATP + L-Cysteine + tRNA(Cys) <=> AMP + Diphosphate + L-Cysteinyl-tRNA(Cys) (R03650, EC 6.1.1.16). Catalysed by cysteinyl-tRNA synthetase: CGLAR1_12680.
  Glutaminyl-tRNA => L-Glutamyl-tRNA(Gln). Glutaminyl-tRNA + L-Glutamate + Orthophosphate + ADP <=> L-Glutamyl-tRNA(Gln) + L-Glutamine + ATP + H2O (R03905, EC 6.3.5.7). Catalysed by aspartyl-tRNA(Asn)/glutamyl-tRNA(Gln) amidotransferase subunit A: CGLAR1_06600; aspartyl-tRNA(Asn)/glutamyl-tRNA(Gln) amidotransferase subunit B: CGLAR1_06660; aspartyl-tRNA(Asn)/glutamyl-tRNA(Gln) amidotransferase subunit C: CGLAR1_06595.
  Glycine => Glycyl-tRNA(Gly). ATP + Glycine + tRNA(Gly) <=> AMP + Diphosphate + Glycyl-tRNA(Gly) (R03654, EC 6.1.1.14). Catalysed by glycyl-tRNA synthetase: CGLAR1_10740.
  L-Histidine => L-Histidyl-tRNA(His). ATP + L-Histidine + tRNA(His) <=> AMP + Diphosphate + L-Histidyl-tRNA(His) (R03655, EC 6.1.1.21). Catalysed by histidyl-tRNA synthetase: CGLAR1_08600.
  L-Isoleucine => L-Isoleucyl-tRNA(Ile). ATP + L-Isoleucine + tRNA(Ile) <=> AMP + Diphosphate + L-Isoleucyl-tRNA(Ile) (R03656, EC 6.1.1.5). Catalysed by isoleucyl-tRNA synthetase: ileS (CGLAR1_10040).
  L-Leucine => L-Leucyl-tRNA. ATP + L-Leucine + tRNA(Leu) <=> AMP + Diphosphate + L-Leucyl-tRNA (R03657, EC 6.1.1.4). Catalysed by leucyl-tRNA synthetase: CGLAR1_14470.
  L-Lysine => L-Lysyl-tRNA. ATP + L-Lysine + tRNA(Lys) <=> AMP + Diphosphate + L-Lysyl-tRNA (R03658, EC 6.1.1.6). Catalysed by lysyl-tRNA synthetase, class II: CGLAR1_12895.
  L-Methionine => L-Methionyl-tRNA. ATP + L-Methionine + tRNA(Met) <=> AMP + Diphosphate + L-Methionyl-tRNA (R03659, EC 6.1.1.10). Catalysed by methionyl-tRNA synthetase: CGLAR1_04880.
  L-Methionyl-tRNA + 10-Formyltetrahydrofolate <=> Tetrahydrofolate + N-Formylmethionyl-tRNA (R03940, EC 2.1.2.9). Catalysed by methionyl-tRNA formyltransferase: CGLAR1_08370.
  L-Phenylalanine => L-Phenylalanyl-tRNA(Phe). ATP + L-Phenylalanine + tRNA(Phe) <=> AMP + Diphosphate + L-Phenylalanyl-tRNA(Phe) (R03660, EC 6.1.1.20). Catalysed by phenylalanyl-tRNA synthetase alpha chain: CGLAR1_07335; phenylalanyl-tRNA synthetase beta chain: CGLAR1_07340.
  L-Proline => L-Prolyl-tRNA(Pro). ATP + L-Proline + tRNA(Pro) <=> AMP + Diphosphate + L-Prolyl-tRNA(Pro) (R03661, EC 6.1.1.15). Catalysed by prolyl-tRNA synthetase: CGLAR1_09260.
  L-Serine => L-Seryl-tRNA(Ser). ATP + L-Serine + tRNA(Ser) <=> AMP + Diphosphate + L-Seryl-tRNA(Ser) (R03662, EC 6.1.1.11). Catalysed by seryl-tRNA synthetase: CGLAR1_13910.
  L-Threonine => L-Threonyl-tRNA(Thr). ATP + L-Threonine + tRNA(Thr) <=> AMP + Diphosphate + L-Threonyl-tRNA(Thr) (R03663, EC 6.1.1.3). Catalysed by threonyl-tRNA synthetase: thrS (CGLAR1_08715).
  L-Tryptophan => L-Tryptophanyl-tRNA(Trp). ATP + L-Tryptophan + tRNA(Trp) <=> AMP + Diphosphate + L-Tryptophanyl-tRNA(Trp) (R03664, EC 6.1.1.2). Catalysed by tryptophanyl-tRNA synthetase: CGLAR1_03835.
  L-Valine => L-Valyl-tRNA(Val). ATP + L-Valine + tRNA(Val) <=> AMP + Diphosphate + L-Valyl-tRNA(Val) (R03665, EC 6.1.1.9). Catalysed by valyl-tRNA synthetase: CGLAR1_11225.
  L-Aspartate => L-Aspartyl-tRNA(Asp). tRNA(Asp) + L-Aspartate + ATP <=> L-Aspartyl-tRNA(Asp) + Diphosphate + AMP (R05577, EC 6.1.1.12). Catalysed by aspartyl-tRNA synthetase: CGLAR1_08545.
  L-Glutamate => L-Glutamyl-tRNA(Glu). tRNA(Glu) + L-Glutamate + ATP <=> L-Glutamyl-tRNA(Glu) + Diphosphate + AMP (R05578, EC 6.1.1.17). Catalysed by glutamyl-tRNA synthetase: CGLAR1_01480, CGLAR1_06810.
  L-Serine => L-Seryl-tRNA(Sec). ATP + L-Serine + tRNA(Sec) <=> AMP + Diphosphate + L-Seryl-tRNA(Sec) (R08218, EC 6.1.1.11). Catalysed by seryl-tRNA synthetase: CGLAR1_13910.

Other genes on the map
  CGLAR1_10675: tRNA-Asn [K14220]
  CGLAR1_06840: tRNA-Gln [K14223]
